AGORA2 Escherichia coli MS 196 1: Benzoate degradation
Organism: Escherichia coli MS 196 1
3 reactions and 2 genes.

1. 3-oxoadipyl-CoA thiolase (3OXCOAT), EC 2.3.1.174
   Coenzyme A + 3-Oxoadipyl-CoA -> Acetyl-CoA + Succinyl-CoA  (cytosol)

2. 1,2-dihydrodihydroxybenzoate dehydrogenase (BZDIOLDH), EC 1.3.1.25
   cis-1,2-dihydroxycyclohexa-3,5-diene-1-carboxylate + Nicotinamide adenine dinucleotide -> Catechol + Carbon dioxide + proton + Nicotinamide adenine dinucleotide - reduced  (cytosol)
   Genes: WP_000347651.1

3. benzoylformate carboxy-lyase (BZLFCL)
   Benzoylformate + proton <-> Benzaldehyde + Carbon dioxide  (cytosol)
   Genes: HMPREF9551_RS12555

Genes: WP_000347651.1, HMPREF9551_RS12555